SRR9206035.asm1 (Gibbons-Lab/2021_microbiome_course_data): Amino Acid Metabolism
Organism: an organism or community that the file does not name
30 reactions and 20 genes.
The model file names no subsystems; reactions are grouped by the subsystem or pathway that their identifiers have in BiGG, VMH, KEGG or MetaCyc, so a group may be only a fragment of its pathway.

- (S)-2-Acetolactate -> 2-Oxo-3-hydroxyisovalerate in the cytosol. 2-Acetolactate methylmutase, encoded by k141_64_28.
- (R)-2,3-Dihydroxy-3-methylbutanoate + NADP+ <-> 2-Oxo-3-hydroxyisovalerate + H+ + NADPH in the cytosol. (R)-2,3-Dihydroxy-3-methylbutanoate:NADP+ oxidoreductase, encoded by k141_64_28.
- 2 methylbutyraldehyde + H2O + NAD+ <-> 2 methyl butanoic acid + 2 H+ + NADH in the cytosol. 2 methylbutanal dehydrogenase acid forming, no gene assigned.
- (S)-2-Acetolactate + Thiamine diphosphate <-> Hydroxy ethyl Thiamin diphosphate + Pyruvate in the cytosol. Acetolactate synthase (EC 2.2.1.6), encoded by k141_64_30.
- O-Acetyl-L-serine + Reduced thioredoxin + Thiosulfate -> Acetate + L-Cysteine + Sulfite + Oxidized thioredoxin + H+ in the cytosol. O3-Acetyl-L-serine acetate-lyase (adding hydrogen sulfide), encoded by k141_22_123.
- L-Alanine + H2O + NAD+ -> H+ + NADH + Ammonium + Pyruvate in the cytosol. L-alanine dehydrogenase (EC 1.4.1.1), encoded by k141_62_228.
- 4-Phospho-L-aspartate + NADPH + H+ <-> L-Aspartate 4-semialdehyde + NADP+ + Phosphate in the cytosol. Aspartate-semialdehyde dehydrogenase, encoded by k141_25_275.
- L-Aspartate 4-semialdehyde + H+ + NADPH + Putrescine -> Carboxyspermidine + H2O + NADP+ in the cytosol. Carboxyspermidine dehydrogenase (EC 1.5.1.43), encoded by k141_45_8.
- Carboxyspermidine + H+ -> CO2 + Spermidine in the cytosol. Carboxynorspermidine decarboxylase (EC 4.1.1.96), encoded by k141_45_10.
- 2 ATP + L-Glutamine + H2O + Bicarbonate -> 2 ADP + Carbamoyl phosphate + L-Glutamate + 2 H+ + Phosphate in the cytosol. Carbamoyl-phosphate synthase (glutamine-hydrolysing), encoded by k141_22_43 and k141_22_44.
- 5-O-(1-Carboxyvinyl)-3-phosphoshikimate -> Chorismate + Phosphate in the cytosol. Chorismate synthase, encoded by k141_10_17.
- Acetyl-CoA + 2-Oxoglutarate + H2O + 2 H+ -> CoA + 2 Hydroxybutane 1 2 4 tricarboxylate C7H7O7 in the cytosol. Homocitrate synthase, encoded by k141_64_38.
- ATP + L-Homoserine -> ADP + O-Phospho-L-homoserine + H+ in the cytosol. Homoserine kinase, encoded by k141_64_32.
- 3-Carboxy-2-hydroxy-4-methylpentanoate + NAD+ -> (2S)-2-isopropyl-3-oxosuccinate + H+ + NADH in the cytosol. 3-isopropylmalate dehydrogenase, encoded by k141_64_34.
- (2S)-2-isopropyl-3-oxosuccinate + H+ -> 4-Methyl-2-oxopentanoate + CO2 in the cytosol. (2S)-2-isopropyl-3-oxosuccinate decarboxylation (spontaneous), no gene assigned.
- L-Arogenate + Oxaloacetate <-> L-Aspartate + Prephenate + H+ in the cytosol. L-Aspartate 2-oxoglutarate aminotransferase, encoded by k141_21_30.
- L-Aspartate + ATP + L-Citrulline -> AMP + N(omega)-(L-Arginino)succinate + Diphosphate + H+ in the cytosol. Argininosuccinate synthase, reversible, encoded by k141_32_350.
- L-Histidinol + NAD+ -> H+ + L-Histidinal + NADH in the cytosol. L-Histidinol NAD oxidoreductase, encoded by k141_21_29.
- H2O + L-Histidinal + NAD+ -> 2 H+ + L-Histidine + NADH in the cytosol. L-Histidinal NAD oxidoreductase, encoded by k141_21_29.
- Ornithine -> Ammonium + L-Proline in the cytosol. Ornithine cyclodeaminase, encoded by k141_32_341.
- H2O + 1-(5-Phosphoribosyl)-ATP -> Diphosphate + 1-(5-Phosphoribosyl)-AMP + H+ in the cytosol. Phosphoribosyl-ATP pyrophosphatase, encoded by k141_21_35.
- 2-Methylbutanoyl-CoA + Phosphate -> 2 methylbutanoyl p + CoA in the cytosol. 2 oxobutanoyl coa phosphotransacetylation, no gene assigned.
- 2 methylbutanoyl p + ADP -> 2 methyl butanoic acid + ATP in the cytosol. 2 methylbutanoyl p acyl kinase, encoded by k141_10_61.
- Isovaleryl-CoA + Phosphate -> CoA + Isovaleryl phosphate in the cytosol. Isovaleryl coa phosphotransacetylation, no gene assigned.
- ADP + Isovaleryl phosphate -> 3 methylbutanoic acid + ATP in the cytosol. Isovaleryl p acyl kinase, encoded by k141_10_61.
- Isobutyryl-CoA + Phosphate -> CoA + Isobutyryl phosphate in the cytosol. Isobutyryl phosphotransacetylase, no gene assigned.
- ADP + Isobutyryl phosphate -> 2 methylpropanoic acid + ATP in the cytosol. Isobutyryl p acyl kinase, encoded by k141_10_61.
- 2 methylpropanoic acid [cytosol] + H+ [cytosol] <-> 2 methylpropanoic acid [extracellular space] + H+ [extracellular space]. 2 methylpropanoic acid transport H symport, no gene assigned.
- H2O + L-Threonine O-3-phosphate <-> Phosphate + L-Threonine in the cytosol. Phospho-threonine phosphatase, no gene assigned.
- ATP + Shikimate -> ADP + Shikimate 5-phosphate + H+ in the cytosol. Shikimate kinase, encoded by k141_21_174.

Genes: k141_64_28, k141_10_61, k141_64_30, k141_22_123, k141_62_228, k141_32_350, k141_25_275, k141_22_43, k141_22_44, k141_10_17, k141_45_10, k141_45_8, k141_64_38, k141_64_32, k141_64_34, k141_21_30, k141_21_29, k141_32_341, k141_21_35, k141_21_174